# 2-Oxocarboxylic acid metabolism - Chondrinema litorale
KEGG pathway clit01210
Organism: Chondrinema litorale (Prokaryotes > Bacteria > Bacteroidota > Chondrinema)
Projected from a reference pathway through KEGG orthologs, so not all of it need apply to this organism.
Class: Pathway map

2-Oxocarboxylic acids, also called 2-oxo acids and alpha-keto acids, are the most elementary set of metabolites that includes pyruvate (2-oxopropanoate), 2-oxobutanoate, oxaloacetate (2-oxosuccinate) and 2-oxoglutarate. This diagram illustrates the architecture of chain extension and modification reaction modules for 2-oxocarboxylic acids. The chain extension module RM001 is a tricarboxylic pathway where acetyl-CoA derived carbon is used to extend the chain length by one. The chain modification modules RM002 (including RM032) and RM033, together with a reductive amination step (RC00006 or RC00036), generate basic and branched-chain amino acids, respectively. The modification module RM030 is used in the biosynthesis of glucosinolates, a class of plant secondary metabolites, for conversion to oxime followed by addition of thio-glucose moiety. Furthermore, the chain extension from 2-oxoadipate to 2-oxosuberate is followed by coenzyme B biosynthesis in methonogenic archaea.

Valine/isoleucine biosynthesis, pyruvate => valine / 2-oxobutanoate => isoleucine (module M00019, complete in this genome):
(1) Pyruvate => (S)-2-Acetolactate. (S)-2-Acetolactate + CO2 <=> 2 Pyruvate (R00226, EC 2.2.1.6). Catalysed by acetolactate synthase I/II/III large subunit: ilvB (OQ292_03300); acetolactate synthase I/III small subunit: ilvN (OQ292_03295).
(2) (S)-2-Acetolactate <=> 3-Hydroxy-3-methyl-2-oxobutanoic acid (R05071, EC 1.1.1.86). Catalysed by ketol-acid reductoisomerase: ilvC (OQ292_03290).
(3) 3-Hydroxy-3-methyl-2-oxobutanoic acid => (R)-2,3-Dihydroxy-3-methylbutanoate. (R)-2,3-Dihydroxy-3-methylbutanoate + NADP+ <=> 3-Hydroxy-3-methyl-2-oxobutanoic acid + NADPH + H+ (R04440, EC 1.1.1.86). Catalysed by ketol-acid reductoisomerase: ilvC.
* Alternative to steps 2-3: (S)-2-Acetolactate => (R)-2,3-Dihydroxy-3-methylbutanoate. (R)-2,3-Dihydroxy-3-methylbutanoate + NADP+ <=> (S)-2-Acetolactate + NADPH + H+ (R04439, EC 1.1.1.86). Catalysed by ketol-acid reductoisomerase: ilvC.
(4) (R)-2,3-Dihydroxy-3-methylbutanoate => 3-Methyl-2-oxobutanoic acid. (R)-2,3-Dihydroxy-3-methylbutanoate <=> 3-Methyl-2-oxobutanoic acid + H2O (R04441, EC 4.2.1.9). Catalysed by dihydroxy-acid dehydratase: ilvD (OQ292_03305), ilvD (OQ292_38160).
(5) 3-Methyl-2-oxobutanoic acid <=> L-Valine. L-Valine + 2-Oxoglutarate <=> 3-Methyl-2-oxobutanoic acid + L-Glutamate (R01214, EC 2.6.1.42). Catalysed by branched-chain amino acid aminotransferase: OQ292_01470, OQ292_03310, OQ292_05835, OQ292_13775, OQ292_35955.
(6) New starting compound: 2-Oxobutanoate => (S)-2-Aceto-2-hydroxybutanoate. Pyruvate + 2-Oxobutanoate <=> (S)-2-Aceto-2-hydroxybutanoate + CO2 (R08648, EC 2.2.1.6). Catalysed by acetolactate synthase I/II/III large subunit: ilvB; acetolactate synthase I/III small subunit: ilvN.
(7) (S)-2-Aceto-2-hydroxybutanoate <=> (R)-3-Hydroxy-3-methyl-2-oxopentanoate (R05069, EC 1.1.1.86). Catalysed by ketol-acid reductoisomerase: ilvC.
(8) (R)-3-Hydroxy-3-methyl-2-oxopentanoate => (R)-2,3-Dihydroxy-3-methylpentanoate. (R)-2,3-Dihydroxy-3-methylpentanoate + NADP+ <=> (R)-3-Hydroxy-3-methyl-2-oxopentanoate + NADPH + H+ (R05068, EC 1.1.1.86). Catalysed by ketol-acid reductoisomerase: ilvC.
(9) (R)-2,3-Dihydroxy-3-methylpentanoate => (S)-3-Methyl-2-oxopentanoic acid. (R)-2,3-Dihydroxy-3-methylpentanoate <=> (S)-3-Methyl-2-oxopentanoic acid + H2O (R05070, EC 4.2.1.9). Catalysed by dihydroxy-acid dehydratase: ilvD.
(10) (S)-3-Methyl-2-oxopentanoic acid <=> L-Isoleucine. L-Isoleucine + 2-Oxoglutarate <=> (S)-3-Methyl-2-oxopentanoic acid + L-Glutamate (R02199, EC 2.6.1.42). Catalysed by branched-chain amino acid aminotransferase: OQ292_01470, OQ292_03310, OQ292_05835, OQ292_13775, OQ292_35955.

Citrate cycle, first carbon oxidation, oxaloacetate => 2-oxoglutarate (module M00010, complete in this genome):
(1) Oxaloacetate + Acetyl-CoA => Citrate. Citrate + CoA <=> Acetyl-CoA + H2O + Oxaloacetate (R00351, EC 2.3.3.1). Catalysed by citrate synthase: OQ292_17670.
(2) Citrate => Isocitrate. Citrate <=> cis-Aconitate + H2O (R01325, EC 4.2.1.3). Catalysed by aconitate hydratase: OQ292_07345. Then: Isocitrate <=> cis-Aconitate + H2O (R01900, EC 4.2.1.3). Catalysed by aconitate hydratase: OQ292_07345. Alternatively: Citrate <=> Isocitrate (R01324, EC 4.2.1.3). Catalysed by aconitate hydratase: OQ292_07345.
(3) Isocitrate => 2-Oxoglutarate. Isocitrate + NADP+ <=> Oxalosuccinate + NADPH + H+ (R01899, EC 1.1.1.42). Catalysed by isocitrate dehydrogenase: OQ292_16010. Then: Oxalosuccinate <=> 2-Oxoglutarate + CO2 (R00268, EC 1.1.1.42). Catalysed by isocitrate dehydrogenase: OQ292_16010. Alternatively: Isocitrate + NADP+ <=> 2-Oxoglutarate + CO2 + NADPH + H+ (R00267, EC 1.1.1.42). Catalysed by isocitrate dehydrogenase: OQ292_16010.

Isoleucine biosynthesis, pyruvate => 2-oxobutanoate (module M00535, complete in this genome):
(1) Pyruvate => (R)-2-Methylmalate. Acetyl-CoA + Pyruvate + H2O <=> (R)-2-Methylmalate + CoA (R07399, EC 2.3.3.21). Catalysed by (R)-citramalate synthase: OQ292_08455.
(2) (R)-2-Methylmalate => 2-Methylmaleate. (R)-2-Methylmalate <=> 2-Methylmaleate + H2O (R03896, EC 4.2.1.35). Catalysed by 3-isopropylmalate/(R)-2-methylmalate dehydratase large subunit: leuC (OQ292_09610); 3-isopropylmalate/(R)-2-methylmalate dehydratase small subunit: leuD (OQ292_09615).
(3) 2-Methylmaleate => D-erythro-3-Methylmalate. 2-Methylmaleate + H2O <=> D-erythro-3-Methylmalate (R03898, EC 4.2.1.35). Catalysed by 3-isopropylmalate/(R)-2-methylmalate dehydratase large subunit: leuC; 3-isopropylmalate/(R)-2-methylmalate dehydratase small subunit: leuD.
(4) D-erythro-3-Methylmalate => 2-Oxobutanoate. 2-Oxobutanoate + CO2 + NADH + H+ <=> D-erythro-3-Methylmalate + NAD+ (R00994, EC 1.1.1.85). Catalysed by 3-isopropylmalate dehydrogenase: leuB (OQ292_09620).

Leucine biosynthesis, 2-oxoisovalerate => 2-oxoisocaproate (module M00432, complete in this genome):
(1) 3-Methyl-2-oxobutanoic acid + Acetyl-CoA => alpha-Isopropylmalate. alpha-Isopropylmalate + CoA <=> Acetyl-CoA + 3-Methyl-2-oxobutanoic acid + H2O (R01213, EC 2.3.3.13). Catalysed by 2-isopropylmalate synthase: OQ292_08480.
(2) alpha-Isopropylmalate => (2R,3S)-3-Isopropylmalate. alpha-Isopropylmalate <=> 2-Isopropylmaleate + H2O (R03968, EC 4.2.1.33). Catalysed by 3-isopropylmalate/(R)-2-methylmalate dehydratase large subunit: leuC; 3-isopropylmalate/(R)-2-methylmalate dehydratase small subunit: leuD. Then: (2R,3S)-3-Isopropylmalate <=> 2-Isopropylmaleate + H2O (R04001, EC 4.2.1.33). Catalysed by 3-isopropylmalate/(R)-2-methylmalate dehydratase large subunit: leuC; 3-isopropylmalate/(R)-2-methylmalate dehydratase small subunit: leuD.
(3) (2R,3S)-3-Isopropylmalate => 4-Methyl-2-oxopentanoate. (2R,3S)-3-Isopropylmalate + NAD+ <=> (2S)-2-Isopropyl-3-oxosuccinate + NADH + H+ (R04426, EC 1.1.1.85). Catalysed by 3-isopropylmalate dehydrogenase: leuB. Then: 4-Methyl-2-oxopentanoate + CO2 <=> (2S)-2-Isopropyl-3-oxosuccinate (R01652). Non-enzymatic.

Pyruvate oxidation, pyruvate => acetyl-CoA (module M00307, complete in this genome):
(1) Pyruvate + Thiamin diphosphate => 2-(alpha-Hydroxyethyl)thiamine diphosphate. Pyruvate + Thiamin diphosphate <=> 2-(alpha-Hydroxyethyl)thiamine diphosphate + CO2 (R00014, EC 1.2.4.1, 2.2.1.6). Catalysed by pyruvate dehydrogenase E1 component subunit alpha: pdhA (OQ292_16480); pyruvate dehydrogenase E1 component subunit beta: OQ292_14635; acetolactate synthase I/II/III large subunit: ilvB; acetolactate synthase I/III small subunit: ilvN.
(2) 2-(alpha-Hydroxyethyl)thiamine diphosphate + Enzyme N6-(lipoyl)lysine <=> [Dihydrolipoyllysine-residue acetyltransferase] S-acetyldihydrolipoyllysine + Thiamin diphosphate (R03270, EC 1.2.4.1). Catalysed by pyruvate dehydrogenase E1 component subunit alpha: pdhA; pyruvate dehydrogenase E1 component subunit beta: OQ292_14635.
(3) [Dihydrolipoyllysine-residue acetyltransferase] S-acetyldihydrolipoyllysine => Acetyl-CoA + Enzyme N6-(dihydrolipoyl)lysine. Acetyl-CoA + Enzyme N6-(dihydrolipoyl)lysine <=> CoA + [Dihydrolipoyllysine-residue acetyltransferase] S-acetyldihydrolipoyllysine (R02569, EC 2.3.1.12). Catalysed by pyruvate dehydrogenase E2 component (dihydrolipoyllysine-residue acetyltransferase): OQ292_11175.
* Alternative to steps 1-3: Pyruvate => Acetyl-CoA. Pyruvate + CoA + NAD+ <=> Acetyl-CoA + CO2 + NADH + H+ (R00209, EC 1.2.1.104). Catalysed by pyruvate dehydrogenase E1 component subunit alpha: pdhA; pyruvate dehydrogenase E1 component subunit beta: OQ292_14635; dihydrolipoyl dehydrogenase: lpdA (OQ292_03050), lpdA (OQ292_16805); pyruvate dehydrogenase E2 component (dihydrolipoyllysine-residue acetyltransferase): OQ292_11175. Alternatively: 2 Reduced ferredoxin + Acetyl-CoA + CO2 + 2 H+ <=> 2 Oxidized ferredoxin + Pyruvate + CoA (R01196, EC 1.2.7.1). Catalysed by pyruvate-ferredoxin/flavodoxin oxidoreductase: nifJ (OQ292_19895). Alternatively: Pyruvate + CoA + Oxidized flavodoxin <=> Acetyl-CoA + CO2 + Reduced flavodoxin (R10866, EC 1.2.8.1). Catalysed by pyruvate-ferredoxin/flavodoxin oxidoreductase: nifJ.
(4) Enzyme N6-(dihydrolipoyl)lysine => Enzyme N6-(lipoyl)lysine. Enzyme N6-(dihydrolipoyl)lysine + NAD+ <=> Enzyme N6-(lipoyl)lysine + NADH + H+ (R07618, EC 1.8.1.4). Catalysed by dihydrolipoyl dehydrogenase: lpdA.

Ornithine biosynthesis, glutamate => ornithine (module M00028, partly present):
(1) L-Glutamate => N-Acetyl-L-glutamate. Reaction R00259. No gene is listed for this step.
(2) N-Acetyl-L-glutamate => N-Acetyl-L-glutamate 5-phosphate. ATP + N-Acetyl-L-glutamate <=> ADP + N-Acetyl-L-glutamate 5-phosphate (R02649, EC 2.7.2.8). Catalysed by acetylglutamate kinase: argB (OQ292_19530).
(3) N-Acetyl-L-glutamate 5-phosphate => N-Acetyl-L-glutamate 5-semialdehyde. N-Acetyl-L-glutamate 5-semialdehyde + Orthophosphate + NADP+ <=> N-Acetyl-L-glutamate 5-phosphate + NADPH + H+ (R03443, EC 1.2.1.38). Catalysed by N-acetyl-gamma-glutamyl-phosphate reductase: argC (OQ292_19545).
(4) N-Acetyl-L-glutamate 5-semialdehyde => N-Acetylornithine. N-Acetylornithine + 2-Oxoglutarate <=> N-Acetyl-L-glutamate 5-semialdehyde + L-Glutamate (R02283, EC 2.6.1.11). Catalysed by acetylornithine/N-succinyldiaminopimelate aminotransferase: OQ292_19540.
(5) N-Acetylornithine => L-Ornithine. N-Acetylornithine + H2O <=> Acetate + L-Ornithine (R00669, EC 3.5.1.16). Catalysed by acetylornithine deacetylase: OQ292_13730.

Further reactions:
* L-Aspartate => 4-Phospho-L-aspartate. ATP + L-Aspartate <=> ADP + 4-Phospho-L-aspartate (R00480, EC 2.7.2.4). Catalysed by aspartate kinase: OQ292_18615.
* 4-Phospho-L-aspartate => L-Aspartate 4-semialdehyde. L-Aspartate 4-semialdehyde + Orthophosphate + NADP+ <=> 4-Phospho-L-aspartate + NADPH + H+ (R02291, EC 1.2.1.11). Catalysed by aspartate-semialdehyde dehydrogenase: OQ292_11170.
* Links 2-Oxoglutarate + L-Phenylalanine and L-Glutamate + Phenylpyruvate. L-Phenylalanine + 2-Oxoglutarate <=> Phenylpyruvate + L-Glutamate (R00694, EC 2.6.1.1). Catalysed by aspartate aminotransferase: OQ292_18300.
* Links 2-Oxoglutarate + L-Tyrosine and L-Glutamate + 3-(4-Hydroxyphenyl)pyruvate. L-Tyrosine + 2-Oxoglutarate <=> 3-(4-Hydroxyphenyl)pyruvate + L-Glutamate (R00734, EC 2.6.1.1). Catalysed by aspartate aminotransferase: OQ292_18300.
* 2-Oxoglutarate => Succinyl-CoA. 2-Oxoglutarate + CoA + NAD+ <=> Succinyl-CoA + CO2 + NADH + H+ (R08549, EC 1.2.1.105). Catalysed by 2-oxoglutarate dehydrogenase E1 component: OQ292_16795; dihydrolipoyl dehydrogenase: lpdA; 2-oxoglutarate dehydrogenase E2 component (dihydrolipoamide succinyltransferase): OQ292_11900, odhB (OQ292_16800).
* 2-Oxoadipate => Glutaryl-CoA. 2-Oxoadipate + CoA + NAD+ <=> Glutaryl-CoA + CO2 + NADH + H+ (R01933, EC 1.2.1.-). Catalysed by dihydrolipoyl dehydrogenase: lpdA; 2-oxoglutarate dehydrogenase E2 component (dihydrolipoamide succinyltransferase): OQ292_11900, odhB.
* 3-Methyl-2-oxobutanoic acid => 2-Methylpropanoyl-CoA. 3-Methyl-2-oxobutanoic acid + CoA + NAD+ <=> 2-Methylpropanoyl-CoA + CO2 + NADH + H+ (R01210, EC 1.2.1.25). Catalysed by dihydrolipoyl dehydrogenase: lpdA; 2-oxoisovalerate dehydrogenase E1 component: OQ292_18805.
* 2-Oxobutanoate <=> (S)-2-Aminobutanoate. (S)-2-Aminobutanoate + 2-Oxoglutarate <=> 2-Oxobutanoate + L-Glutamate (R10991, EC 2.6.1.42). Catalysed by branched-chain amino acid aminotransferase: OQ292_01470, OQ292_03310, OQ292_05835, OQ292_13775, OQ292_35955.
* (S)-3-Methyl-2-oxopentanoic acid => (S)-2-Methylbutanoyl-CoA. (S)-3-Methyl-2-oxopentanoic acid + CoA + NAD+ <=> (S)-2-Methylbutanoyl-CoA + CO2 + NADH + H+ (R03171, EC 1.2.1.25). Catalysed by dihydrolipoyl dehydrogenase: lpdA; 2-oxoisovalerate dehydrogenase E1 component: OQ292_18805.
* Oxaloacetate <=> L-Aspartate. L-Aspartate + 2-Oxoglutarate <=> Oxaloacetate + L-Glutamate (R00355, EC 2.6.1.1). Catalysed by aspartate aminotransferase: OQ292_18300.
* alpha-Isopropylmalate => (2R,3S)-3-Isopropylmalate. (2R,3S)-3-Isopropylmalate <=> alpha-Isopropylmalate (R10170, EC 4.2.1.33). Catalysed by 3-isopropylmalate/(R)-2-methylmalate dehydratase large subunit: leuC; 3-isopropylmalate/(R)-2-methylmalate dehydratase small subunit: leuD.
* (2R,3S)-3-Isopropylmalate => 4-Methyl-2-oxopentanoate. (2R,3S)-3-Isopropylmalate + NAD+ <=> 4-Methyl-2-oxopentanoate + CO2 + NADH + H+ (R10052, EC 1.1.1.85). Catalysed by 3-isopropylmalate dehydrogenase: leuB.
* 4-Methyl-2-oxopentanoate <=> L-Leucine. L-Leucine + 2-Oxoglutarate <=> 4-Methyl-2-oxopentanoate + L-Glutamate (R01090, EC 2.6.1.42). Catalysed by branched-chain amino acid aminotransferase: OQ292_01470, OQ292_03310, OQ292_05835, OQ292_13775, OQ292_35955.
* 4-Methyl-2-oxopentanoate => 3-Methylbutanoyl-CoA. 4-Methyl-2-oxopentanoate + CoA + NAD+ <=> 3-Methylbutanoyl-CoA + CO2 + NADH + H+ (R01651, EC 1.2.1.25). Catalysed by dihydrolipoyl dehydrogenase: lpdA; 2-oxoisovalerate dehydrogenase E1 component: OQ292_18805.
* 2-(2'-Methylthio)ethylmalic acid <=> 3-(2'-Methylthio)ethylmalic acid (R08620, EC 4.2.1.170). Catalysed by 3-isopropylmalate/(R)-2-methylmalate dehydratase large subunit: leuC.
* Links 2-Oxo-5-methylthiopentanoic acid and Homomethionine. 2-Oxo-5-methylthiopentanoic acid + L-Amino acid <=> Homomethionine + 2-Oxo acid (R08622, EC 2.6.1.-). Catalysed by branched-chain amino acid aminotransferase: OQ292_01470, OQ292_03310, OQ292_05835, OQ292_13775, OQ292_35955.
* 2-(3'-Methylthio)propylmalic acid <=> 3-(3'-Methylthio)propylmalic acid (R08624, EC 4.2.1.170). Catalysed by 3-isopropylmalate/(R)-2-methylmalate dehydratase large subunit: leuC.
* Links 2-Oxo-6-methylthiohexanoic acid and Dihomomethionine. 2-Oxo-6-methylthiohexanoic acid + L-Amino acid <=> Dihomomethionine + 2-Oxo acid (R08626, EC 2.6.1.-). Catalysed by branched-chain amino acid aminotransferase: OQ292_01470, OQ292_03310, OQ292_05835, OQ292_13775, OQ292_35955.
* 2-(4'-Methylthio)butylmalic acid <=> 3-(4'-Methylthio)butylmalic acid (R08628, EC 4.2.1.170). Catalysed by 3-isopropylmalate/(R)-2-methylmalate dehydratase large subunit: leuC.
* 2-(5'-Methylthio)pentylmalic acid <=> 3-(5'-Methylthio)pentylmalic acid (R08634, EC 4.2.1.170). Catalysed by 3-isopropylmalate/(R)-2-methylmalate dehydratase large subunit: leuC.
* 2-(6'-Methylthio)hexylmalic acid <=> 3-(6'-Methylthio)hexylmalic acid (R08641, EC 4.2.1.170). Catalysed by 3-isopropylmalate/(R)-2-methylmalate dehydratase large subunit: leuC.
* 2-(7'-Methylthio)heptylmalic acid <=> 3-(7'-Methylthio)heptylmalic acid (R08645, EC 4.2.1.170). Catalysed by 3-isopropylmalate/(R)-2-methylmalate dehydratase large subunit: leuC.

Modules complete in this genome:
* Valine/isoleucine biosynthesis, pyruvate => valine / 2-oxobutanoate => isoleucine (M00019)
* Citrate cycle, first carbon oxidation, oxaloacetate => 2-oxoglutarate (M00010)
* Citrate cycle, second carbon oxidation, 2-oxoglutarate => oxaloacetate (M00011)
* Isoleucine biosynthesis, pyruvate => 2-oxobutanoate (M00535)
* Leucine biosynthesis, 2-oxoisovalerate => 2-oxoisocaproate (M00432)
* Pyruvate oxidation, pyruvate => acetyl-CoA (M00307)
